Path2Models BMID000000141150: Streptomycin biosynthesis
Organism: Candidatus Nitrospira defluvii
7 reactions and 20 genes.
The model assigns no subsystems; reactions are grouped by the KEGG pathway of their KEGG reaction, so a group may be only a fragment of its pathway. Arrows are two-way because the pipeline did not curate directions.

1. ATP:D-glucose 6-phosphotransferase (MNXR2720_i), EC 2.7.1.1, 2.7.1.2
   H(+) + beta-D-glucose 6-phosphate(2-) + ADP <=> ATP + D-glucopyranose  (intracellular)
   Genes: NIDE0354

2. 1D-myo-Inositol 3-phosphate phosphohydrolase (MNXR3546_i), EC 3.1.3.25
   H2O + 1D-myo-inositol 3-phosphate(2-) <=> myo-inositol + phosphate  (intracellular)
   Genes: NIDE0161 or NIDE4351

3. dTDP-6-deoxy-L-talose:NADP+ 4-oxidoreductase (MNXR19172_i), EC 1.1.1.133, 1.1.1.134
   H(+) + dTDP-4-dehydro-6-deoxy-L-mannose(2-) + NADPH <=> NADP(+) + dTDP-6-deoxy-beta-L-mannose  (intracellular)
   Genes: NIDE3014 or NIDE4374 or MetaCyc_GI4U_2958_MONOMER or MetaCyc_GI4U_4295_MONOMER

4. dTDP-4-dehydro-6-deoxy-D-glucose 3,5-epimerase (MNXR20325_i), EC 5.1.3.13
   dTDP-4-dehydro-6-deoxy-L-mannose(2-) <=> dTDP-4-dehydro-6-deoxy-alpha-D-glucose  (intracellular)
   Genes: NIDE4043 or MetaCyc_GI4U_3969_MONOMER

5. dTDPglucose 4,6-hydro-lyase (MNXR5009_i), EC 4.2.1.46
   H2O + dTDP-4-dehydro-6-deoxy-alpha-D-glucose <=> dTDP-alpha-D-glucose  (intracellular)
   Genes: NIDE2870 or NIDE2888 or NIDE3015 or MetaCyc_GI4U_2820_MONOMER or MetaCyc_GI4U_2832_MONOMER or MetaCyc_GI4U_2959_MONOMER

6. dTTP:alpha-D-glucose-1-phosphate thymidylyltransferase (MNXR31449_i), EC 2.7.7.24, 2.7.7.33
   H(+) + diphosphate(3-) + dTDP-alpha-D-glucose <=> H(+) + dTTP(3-) + alpha-D-glucose 1-phosphate(2-)  (intracellular)
   Genes: NIDE2211 or NIDE3016 or MetaCyc_GI4U_2960_MONOMER

7. alpha-D-Glucose 1-phosphate 1,6-phosphomutase (MNXR53829_i), EC 5.4.2.2, 5.4.2.5
   beta-D-glucose 6-phosphate(2-) <=> alpha-D-glucose 1-phosphate(2-)  (intracellular)
   Genes: NIDE2083 or NIDE2983

Genes: NIDE0354, NIDE0161, NIDE4351, NIDE3014, NIDE4374, MetaCyc_GI4U_2958_MONOMER, MetaCyc_GI4U_4295_MONOMER, NIDE4043, MetaCyc_GI4U_3969_MONOMER, NIDE2870, NIDE2888, NIDE3015, MetaCyc_GI4U_2820_MONOMER, MetaCyc_GI4U_2832_MONOMER, MetaCyc_GI4U_2959_MONOMER, NIDE2211, NIDE3016, MetaCyc_GI4U_2960_MONOMER, NIDE2083, NIDE2983